Cardiolipin Biosynthesis CL(16:0/22:5(4Z,7Z,10Z,13Z,16Z)/20:4(5Z,8Z,11Z,14Z)/22:5(4Z,7Z,10Z,13Z,16Z)) (SMP0027373, PW028250)

Organism: Homo sapiens
Category: Metabolic

Summary:
Cardiolipin (CL) is an important component of the inner mitochondrial membrane where it constitutes about 20% of the total lipid composition. It is essential for the optimal function of numerous enzymes that are involved in mitochondrial energy metabolism. (Wikipedia) Cardiolipin biosynthesis occurs mainly in the mitochondria, but there also exists an alternative synthesis route for CDP-diacylglycerol that takes place in the endoplasmic reticulum. This second route may supplement this pathway. All membrane-localized enzymes are coloured dark green in the image. First, dihydroxyacetone phosphate (or glycerone phosphate) from glycolysis is used by the cytosolic enzyme glycerol-3-phosphate dehydrogenase [NAD(+)] to synthesize sn-glycerol 3-phosphate. Second, the mitochondrial outer membrane enzyme glycerol-3-phosphate acyltransferase esterifies an acyl-group to the sn-1 position of sn-glycerol 3-phosphate to form 1-acyl-sn-glycerol 3-phosphate (lysophosphatidic acid or LPA). Third, the enzyme 1-acyl-sn-glycerol-3-phosphate acyltransferase converts LPA into phosphatidic acid (PA or 1,2-diacyl-sn-glycerol 3-phosphate) by esterifying an acyl-group to the sn-2 position of the glycerol backbone. PA is then transferred to the inner mitochondrial membrane to continue cardiolipin synthesis. Fourth, magnesium-dependent phosphatidate cytidylyltransferase catalyzes the conversion of PA into CDP-diacylglycerol. Fifth, CDP-diacylglycerol--glycerol-3-phosphate 3-phosphatidyltransferase synthesizes phosphatidylglycerophosphate (PGP). Sixth, phosphatidylglycerophosphatase and protein-tyrosine phosphatase dephosphorylates PGP to form phosphatidylglycerol (PG). Last, cardiolipin synthase catalyzes the synthesis of cardiolipin by transferring a phosphatidyl group from a second CDP-diacylglycerol to PG. It requires a divalent metal cation cofactor.

Reactions and transport:
1. NADH + Dihydroxyacetone phosphate + Hydrogen Ion => NAD + Glycerol 3-phosphate; catalysed by Glycerol-3-phosphate dehydrogenase [NAD(+)], cytoplasmic (GPD1)
2. Palmityl-CoA + Glycerol 3-phosphate => Coenzyme A + LPA(16:0/0:0); catalysed by Glycerol-3-phosphate acyltransferase 1, mitochondrial (GPAM)
3. Osbondoyl-CoA + LPA(16:0/0:0) => Coenzyme A + PA(16:0/22:5(4Z,7Z,10Z,13Z,16Z)); catalysed by 1-acyl-sn-glycerol-3-phosphate acyltransferase epsilon (AGPAT5)
4. PA(16:0/22:5(4Z,7Z,10Z,13Z,16Z)) + Cytidine triphosphate => CDP-DG(16:0/22:5(4Z,7Z,10Z,13Z,16Z)) + Pyrophosphate; catalysed by Phosphatidate cytidylyltransferase 2 (CDS2); EC 2.7.7.41
5. CDP-DG(16:0/22:5(4Z,7Z,10Z,13Z,16Z)) + Glycerol 3-phosphate => Cytidine monophosphate + PGP(16:0/22:5(4Z,7Z,10Z,13Z,16Z)); catalysed by CDP-diacylglycerol--glycerol-3-phosphate 3-phosphatidyltransferase, mitochondrial (PGS1); EC 2.7.8.5
6. Water + PGP(16:0/22:5(4Z,7Z,10Z,13Z,16Z)) => PG(16:0/22:5(4Z,7Z,10Z,13Z,16Z)) + Phosphate; catalysed by Phosphatidylglycerophosphatase and protein-tyrosine phosphatase 1 (PTPMT1)
7. PG(16:0/22:5(4Z,7Z,10Z,13Z,16Z)) + CDP-DG(20:4(5Z,8Z,11Z,14Z)/22:5(4Z,7Z,10Z,13Z,16Z)) => Cytidine monophosphate + CL(16:0/22:5(4Z,7Z,10Z,13Z,16Z)/20:4(5Z,8Z,11Z,14Z)/22:5(4Z,7Z,10Z,13Z,16Z)); catalysed by Cardiolipin synthase (CRLS1)

Linked pathways:
Glycolysis via Dihydroxyacetone phosphate

Proteins:
Phosphatidate cytidylyltransferase 2 (CDS2, O95674); Cardiolipin synthase (CRLS1, Q9UJA2); CDP-diacylglycerol--glycerol-3-phosphate 3-phosphatidyltransferase, mitochondrial (PGS1, Q32NB8); Glycerol-3-phosphate acyltransferase 1, mitochondrial (GPAM, Q9HCL2); Glycerol-3-phosphate dehydrogenase [NAD(+)], cytoplasmic (GPD1, P21695); Phosphatidylglycerophosphatase and protein-tyrosine phosphatase 1 (PTPMT1, Q8WUK0); 1-acyl-sn-glycerol-3-phosphate acyltransferase epsilon (AGPAT5, Q9NUQ2)

Metabolites:
CDP-DG(16:0/22:5(4Z,7Z,10Z,13Z,16Z)); CDP-DG(20:4(5Z,8Z,11Z,14Z)/22:5(4Z,7Z,10Z,13Z,16Z)); CL(16:0/22:5(4Z,7Z,10Z,13Z,16Z)/20:4(5Z,8Z,11Z,14Z)/22:5(4Z,7Z,10Z,13Z,16Z)); Coenzyme A; Cytidine monophosphate; Cytidine triphosphate; Dihydroxyacetone phosphate; Glycerol 3-phosphate; Hydrogen Ion; LPA(16:0/0:0); NAD; NADH; Osbondoyl-CoA; PA(16:0/22:5(4Z,7Z,10Z,13Z,16Z)); PG(16:0/22:5(4Z,7Z,10Z,13Z,16Z)); PGP(16:0/22:5(4Z,7Z,10Z,13Z,16Z)); Palmityl-CoA; Phosphate; Pyrophosphate; Water

References:
PMID 16678169, PMID 21173190, PMID 22409430, PMID 18238778, PMID 16460752, PMID 24549054, PMID 7772607, PMID 14702039, PMID 17974005